One subsystem of Clostridium tetani E88 SEED model (ModelSEED/ProjectNotebooks), a genome-scale metabolic model of Clostridium tetani E88: 6 reactions and 6 genes.

1. Deoxyadenosine:orthophosphate ribosyltransferase, EC 2.4.2.1
   Phosphate + H+ + Deoxyadenosine <=> Adenine + deoxyribose-1-phosphate  (cytosol)
   Genes: peg.1232 or peg.1367

2. 2-Deoxy-D-ribose 1-phosphate 1,5-phosphomutase, EC 5.4.2.7
   deoxyribose-1-phosphate <=> deoxyribose-5-phosphate  (cytosol)
   Genes: peg.1233

3. 2-Deoxy-D-ribose-5-phosphate acetaldehyde-lyase, EC 4.1.2.4
   deoxyribose-5-phosphate <=> Acetaldehyde + Glyceraldehyde3-phosphate  (cytosol)
   Genes: peg.1785

4. Deoxyribokinase, EC 2.7.1.15
   ADP + deoxyribose-5-phosphate <=> ATP + Thyminose  (cytosol)
   Genes: peg.2111 or peg.786

5. Deoxyguanosine:orthophosphate ribosyltransferase, EC 2.4.2.1
   Phosphate + H+ + Deoxyguanosine <=> Guanine + deoxyribose-1-phosphate  (cytosol)
   Genes: peg.1232 or peg.1367

6. D-Ribose 1,5-phosphomutase, EC 5.4.2.2
   Ribose 1-phosphate <=> ribose-5-phosphate  (cytosol)
   Genes: peg.1233

Subsystem: Deoxyribose and Deoxynucleoside Catabolism